Pentose phosphate pathway - Paenibacillus sp. FSL H7-0357
KEGG pathway paeh00030
Organism: Paenibacillus sp. FSL H7-0357 (Prokaryotes > Bacteria > Bacilli > Paenibacillus)
Projected from a reference pathway through KEGG orthologs, so not all of it need apply to this organism.
Class: Metabolism > Carbohydrate metabolism

The pentose phosphate pathway is a process of glucose turnover that produces NADPH as reducing equivalents and pentoses as essential parts of nucleotides. There are two different phases in the pathway. One is irreversible oxidative phase in which glucose-6P is converted to ribulose-5P by oxidative decarboxylation, and NADPH is generated. The other is reversible non-oxidative phase in which phosphorylated sugars are interconverted to generate xylulose-5P, ribulose-5P, and ribose-5P. Phosphoribosyl pyrophosphate (PRPP) formed from ribose-5P is an activated compound used in the biosynthesis of histidine and purine/pyrimidine nucleotides. This pathway map also shows the Entner-Doudoroff pathway where 6-P-gluconate is dehydrated and then cleaved into pyruvate and glyceraldehyde-3P.

Pentose phosphate pathway (Pentose phosphate cycle) (module M00004, complete in this genome):
1) beta-D-Glucose 6-phosphate => D-Glucono-1,5-lactone 6-phosphate. beta-D-Glucose 6-phosphate + NADP+ <=> D-Glucono-1,5-lactone 6-phosphate + NADPH + H+ (R02736, EC 1.1.1.363, 1.1.1.49). Catalysed by glucose-6-phosphate 1-dehydrogenase: H70357_18555, H70357_29740. Alternatively: beta-D-Glucose 6-phosphate + NAD+ <=> D-Glucono-1,5-lactone 6-phosphate + NADH + H+ (R10907, EC 1.1.1.363). Catalysed by glucose-6-phosphate 1-dehydrogenase: H70357_18555, H70357_29740.
2) D-Glucono-1,5-lactone 6-phosphate => 6-Phospho-D-gluconate. D-Glucono-1,5-lactone 6-phosphate + H2O <=> 6-Phospho-D-gluconate (R02035, EC 3.1.1.31). Catalysed by 6-phosphogluconolactonase: H70357_02150, H70357_15285.
3) 6-Phospho-D-gluconate => D-Ribulose 5-phosphate. 6-Phospho-D-gluconate + NADP+ <=> D-Ribulose 5-phosphate + CO2 + NADPH + H+ (R01528, EC 1.1.1.44). Catalysed by 6-phosphogluconate dehydrogenase: H70357_14765, H70357_18565, H70357_20805. Alternatively: 6-Phospho-D-gluconate + NAD+ <=> D-Ribulose 5-phosphate + CO2 + NADH + H+ (R10221, EC 1.1.1.343). Catalysed by 6-phosphogluconate dehydrogenase: H70357_14765, H70357_18565, H70357_20805.
4) D-Ribulose 5-phosphate <=> D-Xylulose 5-phosphate (R01529, EC 5.1.3.1). Catalysed by ribulose-phosphate 3-epimerase: H70357_15075.
5) From the product of step 3: D-Ribulose 5-phosphate <=> D-Ribose 5-phosphate. D-Ribose 5-phosphate <=> D-Ribulose 5-phosphate (R01056, EC 5.3.1.6). Catalysed by ribose 5-phosphate isomerase A: H70357_15355.
6) D-Ribose 5-phosphate + D-Xylulose 5-phosphate <=> Sedoheptulose 7-phosphate + D-Glyceraldehyde 3-phosphate. Sedoheptulose 7-phosphate + D-Glyceraldehyde 3-phosphate <=> D-Ribose 5-phosphate + D-Xylulose 5-phosphate (R01641, EC 2.2.1.1). Catalysed by transketolase: H70357_06780, H70357_26145, H70357_26150.
7) Sedoheptulose 7-phosphate + D-Glyceraldehyde 3-phosphate <=> D-Erythrose 4-phosphate + D-Fructose 6-phosphate (R08575, EC 2.2.1.2). Catalysed by transaldolase: H70357_15330, H70357_18560.
8) D-Erythrose 4-phosphate + D-Xylulose 5-phosphate <=> D-Fructose 6-phosphate + D-Glyceraldehyde 3-phosphate. D-Fructose 6-phosphate + D-Glyceraldehyde 3-phosphate <=> D-Erythrose 4-phosphate + D-Xylulose 5-phosphate (R01067, EC 2.2.1.1). Catalysed by transketolase: H70357_06780, H70357_26145, H70357_26150.
9) D-Fructose 6-phosphate <=> alpha-D-Glucose 6-phosphate. alpha-D-Glucose 6-phosphate <=> D-Fructose 6-phosphate (R13199, EC 5.3.1.9). Catalysed by glucose-6-phosphate isomerase: H70357_06800.
10) alpha-D-Glucose 6-phosphate <=> beta-D-Glucose 6-phosphate (R02739, EC 5.3.1.9). Catalysed by glucose-6-phosphate isomerase: H70357_06800.

Formaldehyde assimilation, ribulose monophosphate pathway (module M00345, complete in this genome):
1) D-Ribulose 5-phosphate + Formaldehyde <=> D-arabino-Hex-3-ulose 6-phosphate (R05338, EC 4.1.2.43). Catalysed by 3-hexulose-6-phosphate synthase: H70357_33735.
2) D-arabino-Hex-3-ulose 6-phosphate <=> D-Fructose 6-phosphate (R05339, EC 5.3.1.27). Catalysed by 6-phospho-3-hexuloisomerase: H70357_33730.
3) D-Fructose 6-phosphate => D-Fructose 1,6-bisphosphate. ATP + D-Fructose 6-phosphate <=> ADP + D-Fructose 1,6-bisphosphate (R00756, EC 2.7.1.11). Catalysed by 6-phosphofructokinase 1: H70357_12845.
4) D-Fructose 1,6-bisphosphate <=> D-Glyceraldehyde 3-phosphate. D-Fructose 1,6-bisphosphate <=> Glycerone phosphate + D-Glyceraldehyde 3-phosphate (R01068, EC 4.1.2.13). Catalysed by fructose-bisphosphate aldolase, class I: H70357_11740; fructose-bisphosphate aldolase, class II: H70357_00615.

Further reactions:
* 2-Dehydro-3-deoxy-6-phospho-D-gluconate <=> D-Glyceraldehyde 3-phosphate + Pyruvate (R05605, EC 4.1.2.14). Catalysed by 2-dehydro-3-deoxyphosphogluconate aldolase / (4S)-4-hydroxy-2-oxoglutarate aldolase: H70357_18005, H70357_27145.
* D-Ribose 5-phosphate <=> 5-Phospho-alpha-D-ribose 1-diphosphate. ATP + D-Ribose 5-phosphate <=> AMP + 5-Phospho-alpha-D-ribose 1-diphosphate (R01049, EC 2.7.6.1). Catalysed by ribose-phosphate pyrophosphokinase: H70357_00195, H70357_00830.
* 2-Dehydro-3-deoxy-D-gluconate => 2-Dehydro-3-deoxy-6-phospho-D-gluconate. ATP + 2-Dehydro-3-deoxy-D-gluconate <=> ADP + 2-Dehydro-3-deoxy-6-phospho-D-gluconate (R01541, EC 2.7.1.45). Catalysed by 2-dehydro-3-deoxygluconokinase: H70357_18000, H70357_27150, H70357_30685.
* D-Xylulose 5-phosphate => D-Glyceraldehyde 3-phosphate. D-Xylulose 5-phosphate + Orthophosphate <=> Acetyl phosphate + D-Glyceraldehyde 3-phosphate + H2O (R01621, EC 4.1.2.9). Catalysed by xylulose-5-phosphate/fructose-6-phosphate phosphoketolase: H70357_09200.
* D-Fructose 1,6-bisphosphate => D-Fructose 6-phosphate. D-Fructose 1,6-bisphosphate + H2O <=> D-Fructose 6-phosphate + Orthophosphate (R00762, EC 3.1.3.11). Catalysed by fructose-1,6-bisphosphatase II: glpX (H70357_05885).
* alpha-D-Glucose 6-phosphate <=> beta-D-Fructose 6-phosphate (R02740, EC 5.3.1.9). Catalysed by glucose-6-phosphate isomerase: H70357_06800.
* D-Gluconic acid => 6-Phospho-D-gluconate. ATP + D-Gluconic acid <=> ADP + 6-Phospho-D-gluconate (R01737, EC 2.7.1.12). Catalysed by gluconokinase: H70357_00780.
* D-Ribose <=> D-Ribose 5-phosphate. ATP + D-Ribose <=> ADP + D-Ribose 5-phosphate (R01051, EC 2.7.1.15). Catalysed by ribokinase: H70357_04360, H70357_22325.
* alpha-D-Ribose 1-phosphate <=> D-Ribose 5-phosphate (R01057, EC 5.4.2.2, 5.4.2.7). Catalysed by phosphoglucomutase: H70357_05470, H70357_32805; phosphopentomutase: H70357_24345.
* 2-Deoxy-D-ribose 1-phosphate <=> 2-Deoxy-D-ribose 5-phosphate (R02749, EC 5.4.2.7). Catalysed by phosphopentomutase: H70357_24345.
* 2-Deoxy-D-ribose 5-phosphate <=> D-Glyceraldehyde 3-phosphate. 2-Deoxy-D-ribose 5-phosphate <=> D-Glyceraldehyde 3-phosphate + Acetaldehyde (R01066, EC 4.1.2.4). Catalysed by deoxyribose-phosphate aldolase: H70357_30755.
* Deoxyribose <=> 2-Deoxy-D-ribose 5-phosphate. 2-Deoxy-D-ribose 5-phosphate + ADP <=> Deoxyribose + ATP (R02750, EC 2.7.1.15). Catalysed by ribokinase: H70357_04360, H70357_22325.

Compounds on the reference map, across all species:
Pyruvate; D-Glucose; D-Fructose 6-phosphate; D-Ribose 5-phosphate; D-Glyceraldehyde 3-phosphate; 5-Phospho-alpha-D-ribose 1-diphosphate; D-Ribose; 3-Phospho-D-glycerate; D-Glucono-1,5-lactone; D-Ribulose 5-phosphate; 2-Dehydro-3-deoxy-D-gluconate; beta-D-Glucose; D-Xylulose 5-phosphate; D-Gluconic acid; D-Glycerate; D-Erythrose 4-phosphate; 6-Phospho-D-gluconate; D-Fructose 1,6-bisphosphate; D-Glyceraldehyde; alpha-D-Ribose 1-phosphate; 2-Phospho-D-glycerate; alpha-D-Glucose 6-phosphate; 2-Deoxy-D-ribose 1-phosphate; 2-Deoxy-D-ribose 5-phosphate; D-Ribose 1,5-bisphosphate; beta-D-Glucose 6-phosphate; D-Ribulose 1,5-bisphosphate; 6-Phospho-2-dehydro-D-gluconate; D-Glucono-1,5-lactone 6-phosphate; Deoxyribose; Sedoheptulose; 2-Amino-2-deoxy-D-gluconate; 2-Dehydro-3-deoxy-6-phospho-D-gluconate; Sedoheptulose 7-phosphate; D-arabino-Hex-3-ulose 6-phosphate; 2-Keto-D-gluconic acid; D-Glucosaminate-6-phosphate

Modules complete in this genome:
* Glucuronate degradation, glucuronate => pyruvate + glyceraldehyde-3P (M00061)
* Formaldehyde assimilation, ribulose monophosphate pathway (M00345)
* Pentose phosphate pathway (Pentose phosphate cycle) (M00004)
* PRPP biosynthesis, ribose-5P => PRPP (M00005)
* Pentose phosphate pathway, oxidative phase, glucose-6P => ribulose-5P (M00006)
* Pentose phosphate pathway, non-oxidative phase, fructose-6P => ribose-5P (M00007)
* Galacturonate degradation, bacteria, galacturonate => pyruvate + glyceraldehyde-3P (M00631)
* Pentose phosphate pathway, archaea, fructose-6P => ribose-5P (M00580)

Related pathways:
* Glycolysis / Gluconeogenesis; Pentose and glucuronate interconversions; Galactose metabolism; Purine metabolism; Pyrimidine metabolism; Histidine metabolism; Glyoxylate and dicarboxylate metabolism; Vitamin B6 metabolism
